Cardiolipin Biosynthesis CL(i-12:0/i-13:0/a-25:0/a-13:0)[rac] (SMP0495789)

Organism: Mus musculus
Category: Metabolite Pathway / Metabolic

Description:
Cardiolipin (CL) is an important component of the inner mitochondrial membrane where it constitutes about 20% of the total lipid composition. It is essential for the optimal function of numerous enzymes that are involved in mitochondrial energy metabolism (Wikipedia). Cardiolipin biosynthesis occurs mainly in the mitochondria, but there also exists an alternative synthesis route for CDP-diacylglycerol that takes place in the endoplasmic reticulum. This second route may supplement this pathway. All membrane-localized enzymes are coloured dark green in the image. First, dihydroxyacetone phosphate (or glycerone phosphate) from glycolysis is used by the cytosolic enzyme glycerol-3-phosphate dehydrogenase [NAD(+)] to synthesize sn-glycerol 3-phosphate. Second, the mitochondrial outer membrane enzyme glycerol-3-phosphate acyltransferase esterifies an acyl-group to the sn-1 position of sn-glycerol 3-phosphate to form 1-acyl-sn-glycerol 3-phosphate (lysophosphatidic acid or LPA). Third, the enzyme 1-acyl-sn-glycerol-3-phosphate acyltransferase converts LPA into phosphatidic acid (PA or 1,2-diacyl-sn-glycerol 3-phosphate) by esterifying an acyl-group to the sn-2 position of the glycerol backbone. PA is then transferred to the inner mitochondrial membrane to continue cardiolipin synthesis. Fourth, magnesium-dependent phosphatidate cytidylyltransferase catalyzes the conversion of PA into CDP-diacylglycerol. Fifth, CDP-diacylglycerol--glycerol-3-phosphate 3-phosphatidyltransferase synthesizes phosphatidylglycerophosphate (PGP). Sixth, phosphatidylglycerophosphatase and protein-tyrosine phosphatase dephosphorylates PGP to form phosphatidylglycerol (PG). Last, cardiolipin synthase catalyzes the synthesis of cardiolipin by transferring a phosphatidyl group from a second CDP-diacylglycerol to PG. It requires a divalent metal cation cofactor.

Proteins:
Glycerol-3-phosphate dehydrogenase [NAD(+)], cytoplasmic (Gpd1, P13707); Glycerol-3-phosphate dehydrogenase [NAD(+)], cytoplasmic (Gpd1, Q5DTS5); 1-Acyl-sn-glycerol-3-phosphate acyltransferase epsilon (Agpat5, Q9D1E8); 1-acyl-sn-glycerol-3-phosphate acyltransferase epsilon (Agpat5, Q8CGN6); Phosphatidate cytidylyltransferase 2 (Cds2, Q99L43); Phosphatidate cytidylyltransferase 2 (Cds2, Q6NSU1); CDP-diacylglycerol--glycerol-3-phosphate 3-phosphatidyltransferase, mitochondrial (Pgs1, Q8BHF7); CDP-diacylglycerol--glycerol-3-phosphate 3-phosphatidyltransferase, mitochondrial (Pgs1, Q8R4R7); Phosphatidylglycerophosphatase and protein-tyrosine phosphatase 1 (Ptpmt1, Q66GT5); Phosphatidylglycerophosphatase and protein-tyrosine phosphatase 1 (Ptpmt1, Q9D622); Glycerol-3-phosphate acyltransferase; Cardiolipin synthase

Genes in the diagram:
Gpam, Crls1

Metabolites:
CDP-DG(a-25:0/a-13:0); CDP-DG(i-12:0/i-13:0); Coenzyme A; Cytidine monophosphate; Cytidine triphosphate; Dihydroxyacetone phosphate; Glycerol 3-phosphate; Hydrogen Ion; Isododecanoyl-CoA; Isotridecanoyl-CoA; LysoPA(i-12:0/0:0); NAD; NADH; PA(i-12:0/i-13:0); PG(16:0/16:0); PGP(i-12:0/i-13:0); Phosphate; Pyrophosphate; Water

Reactions among these elements:
1. Dihydroxyacetone phosphate + NADH => Glycerol 3-phosphate + NAD; catalyst: Glycerol-3-phosphate dehydrogenase [NAD(+)], cytoplasmic (Gpd1)
2. Isododecanoyl-CoA + Glycerol 3-phosphate => Coenzyme A + LysoPA(i-12:0/0:0); catalyst: Glycerol-3-phosphate acyltransferase
3. LysoPA(i-12:0/0:0) + Isotridecanoyl-CoA => PA(i-12:0/i-13:0) + Coenzyme A; catalyst: 1-Acyl-sn-glycerol-3-phosphate acyltransferase epsilon
4. Cytidine triphosphate + PA(i-12:0/i-13:0) => Pyrophosphate + CDP-DG(i-12:0/i-13:0); catalyst: Phosphatidate cytidylyltransferase 2
5. CDP-DG(i-12:0/i-13:0) + Glycerol 3-phosphate => PGP(i-12:0/i-13:0) + Cytidine monophosphate; catalyst: CDP-diacylglycerol--glycerol-3-phosphate 3-phosphatidyltransferase, mitochondrial

References:
PMID 3027100, PMID 3755721, PMID 3015943, PMID 1721057, PMID 16682971, PMID 16141072